C4 photosynthetic carbon assimilation cycle, PEPCK type in an organism or community that the file does not name
Subsystem of 1_base (AuReMe/MeneVal), a genome-scale metabolic model of an organism or community that the file does not name. It holds 7 reactions and 10 genes.

1. Aspartate aminotransferase (ASPAMINOTRANS-RXN)
   L-aspartate + 2-oxoglutarate ⇌ oxaloacetate + L-glutamate  (cytosol)
   Genes: (c2831) or (c1070) or (c2916) or (c1863)

2. Aspartate aminotransferase (RXN-13697)
   2-oxoglutarate + L-aspartate ⇌ oxaloacetate + L-glutamate  (cytosol)
   Genes: (c2831) or (c1070) or (c2916) or (c1863)

3. NADP-dependent malic enzyme (MALATE-DEHYDROGENASE-NADP+-RXN)
   (S)-malate + NADP+ ⇌ H+ + NADPH + oxaloacetate  (cytosol)
   Genes: c2988

4. Phosphoenolpyruvate carboxykinase (ATP) (PEPCARBOXYKIN-RXN)
   oxaloacetate + ATP → ADP + CO2 + phosphoenolpyruvate  (cytosol)
   Genes: c4176

5. Phosphoenolpyruvate carboxylase (PEPCARBOX-RXN)
   phosphoenolpyruvate + hydrogencarbonate → phosphate + oxaloacetate  (cytosol)
   Genes: c4915

6. NADP-dependent malic enzyme (MALIC-NADP-RXN)
   (S)-malate + NADP+ → pyruvate + CO2 + NADPH  (cytosol)
   Genes: c2988

7. Carbonic acid hydro-lyase (RXN0-5224)
   hydrogencarbonate + H+ ⇌ CO2 + H2O  (cytosol)
   Genes: (c0044) or (c0155) or (c1664)

Genes: c2831, c1070, c2916, c1863, c2988, c4915, c4176, c0044, c0155, c1664